Sphingolipid metabolism in Lentilactobacillus parabuchneri
Subsystem of Lactobacillus parabuchneri strain FAM21809 (Tjmoutinho/Lactobacillus), a genome-scale metabolic model of Lentilactobacillus parabuchneri. It holds 3 reactions and 2 genes.
The model file names no subsystems; reactions are grouped by the subsystem or pathway that their identifiers have in BiGG, VMH, KEGG or MetaCyc, so a group may be only a fragment of its pathway.

1. beta-D-Galactosyl-1,4-beta-D-glucosylceramide galactohydrolase (rxn11567_c), EC 3.2.1.23
   H2O + LacCer <=> Galactose + Glucocerebroside  (cytosol)
   Genes: 152331_._26_._peg_._1586

2. beta-D-Galactosyl-1,4-beta-D-glucosylceramide galactohydrolase (rxn02409_c), EC 3.2.1.23
   H2O + LacCer <=> beta D-Galactose + Glucocerebroside  (cytosol)
   Genes: 152331_._26_._peg_._1586

3. Acylneuraminyl hydrolase (rxn02821_c), EC 3.2.1.18
   Neu5Ac + Cerebroside <=> H2O + GM4  (cytosol)
   Genes: 152331_._26_._peg_._1035